Pathway: Biosynthesis of amino acids - Buchnera aphidicola (Aphis glycines)
KEGG pathway baph01230
Organism: Buchnera aphidicola (Aphis glycines) (Prokaryotes > Bacteria > Enterobacteria > Buchnera)
Genes are placed on KEGG's reference pathway by orthology. The organism may not use every step.
Class: Pathway map

[Lysine biosynthesis, succinyl-DAP pathway, aspartate => lysine (module M00016, complete in this genome)]
Step 1: L-Aspartate => 4-Phospho-L-aspartate. ATP + L-Aspartate <=> ADP + 4-Phospho-L-aspartate (R00480, EC 2.7.2.4). Catalysed by bifunctional aspartokinase / homoserine dehydrogenase 1: thrA (IX46_01015).
Step 2: 4-Phospho-L-aspartate => L-Aspartate 4-semialdehyde. L-Aspartate 4-semialdehyde + Orthophosphate + NADP+ <=> 4-Phospho-L-aspartate + NADPH + H+ (R02291, EC 1.2.1.11). Catalysed by aspartate-semialdehyde dehydrogenase: IX46_02315.
Step 3: L-Aspartate 4-semialdehyde => (2S,4S)-4-Hydroxy-2,3,4,5-tetrahydrodipicolinate. L-Aspartate 4-semialdehyde + Pyruvate <=> (2S,4S)-4-Hydroxy-2,3,4,5-tetrahydrodipicolinate + H2O (R10147, EC 4.3.3.7). Catalysed by 4-hydroxy-tetrahydrodipicolinate synthase: IX46_00495.
Step 4: (2S,4S)-4-Hydroxy-2,3,4,5-tetrahydrodipicolinate => 2,3,4,5-Tetrahydrodipicolinate. 2,3,4,5-Tetrahydrodipicolinate + NAD+ + H2O <=> (2S,4S)-4-Hydroxy-2,3,4,5-tetrahydrodipicolinate + NADH + H+ (R04198, EC 1.17.1.8). Catalysed by 4-hydroxy-tetrahydrodipicolinate reductase: IX46_00760. Alternatively: 2,3,4,5-Tetrahydrodipicolinate + NADP+ + H2O <=> (2S,4S)-4-Hydroxy-2,3,4,5-tetrahydrodipicolinate + NADPH + H+ (R04199, EC 1.17.1.8). Catalysed by 4-hydroxy-tetrahydrodipicolinate reductase: IX46_00760.
Step 5: 2,3,4,5-Tetrahydrodipicolinate => N-Succinyl-2-L-amino-6-oxoheptanedioate. Succinyl-CoA + 2,3,4,5-Tetrahydrodipicolinate + H2O <=> CoA + N-Succinyl-2-L-amino-6-oxoheptanedioate (R04365, EC 2.3.1.117). Catalysed by 2,3,4,5-tetrahydropyridine-2,6-dicarboxylate N-succinyltransferase: dapD (IX46_01195).
Step 6: N-Succinyl-2-L-amino-6-oxoheptanedioate => N-Succinyl-LL-2,6-diaminoheptanedioate. N-Succinyl-LL-2,6-diaminoheptanedioate + 2-Oxoglutarate <=> N-Succinyl-2-L-amino-6-oxoheptanedioate + L-Glutamate (R04475, EC 2.6.1.17). Catalysed by acetylornithine/N-succinyldiaminopimelate aminotransferase: IX46_02755.
Step 7: N-Succinyl-LL-2,6-diaminoheptanedioate => LL-2,6-Diaminoheptanedioate. N-Succinyl-LL-2,6-diaminoheptanedioate + H2O <=> Succinate + LL-2,6-Diaminoheptanedioate (R02734, EC 3.5.1.18). Catalysed by succinyl-diaminopimelate desuccinylase: IX46_00485.
Step 8: LL-2,6-Diaminoheptanedioate <=> meso-2,6-Diaminoheptanedioate (R02735, EC 5.1.1.7). Catalysed by diaminopimelate epimerase: dapF (IX46_03045).
Step 9: meso-2,6-Diaminoheptanedioate => L-Lysine. meso-2,6-Diaminoheptanedioate <=> L-Lysine + CO2 (R00451, EC 4.1.1.20). Catalysed by diaminopimelate decarboxylase: IX46_02265.

[Histidine biosynthesis, PRPP => histidine (module M00026, complete in this genome)]
Step 1: 5-Phospho-alpha-D-ribose 1-diphosphate => 1-(5-Phospho-D-ribosyl)-ATP. 1-(5-Phospho-D-ribosyl)-ATP + Diphosphate <=> ATP + 5-Phospho-alpha-D-ribose 1-diphosphate (R01071, EC 2.4.2.17). Catalysed by ATP phosphoribosyltransferase: hisG (IX46_00510).
Step 2: 1-(5-Phospho-D-ribosyl)-ATP => Phosphoribosyl-AMP. 1-(5-Phospho-D-ribosyl)-ATP + H2O <=> Phosphoribosyl-AMP + Diphosphate (R04035, EC 3.6.1.31). Catalysed by phosphoribosyl-AMP cyclohydrolase / phosphoribosyl-ATP pyrophosphohydrolase: IX46_00545.
Step 3: Phosphoribosyl-AMP => 5-(5-Phospho-D-ribosylaminoformimino)-1-(5-phosphoribosyl)-imidazole-4-carboxamide. Phosphoribosyl-AMP + H2O <=> 5-(5-Phospho-D-ribosylaminoformimino)-1-(5-phosphoribosyl)-imidazole-4-carboxamide (R04037, EC 3.5.4.19). Catalysed by phosphoribosyl-AMP cyclohydrolase / phosphoribosyl-ATP pyrophosphohydrolase: IX46_00545.
Step 4: 5-(5-Phospho-D-ribosylaminoformimino)-1-(5-phosphoribosyl)-imidazole-4-carboxamide <=> N-(5'-Phospho-D-1'-ribulosylformimino)-5-amino-1-(5''-phospho-D-ribosyl)-4-imidazolecarboxamide (R04640, EC 5.3.1.16). Catalysed by phosphoribosylformimino-5-aminoimidazole carboxamide ribotide isomerase: IX46_00535.
Step 5: N-(5'-Phospho-D-1'-ribulosylformimino)-5-amino-1-(5''-phospho-D-ribosyl)-4-imidazolecarboxamide => D-erythro-1-(Imidazol-4-yl)glycerol 3-phosphate. N-(5'-Phospho-D-1'-ribulosylformimino)-5-amino-1-(5''-phospho-D-ribosyl)-4-imidazolecarboxamide + L-Glutamine <=> D-erythro-1-(Imidazol-4-yl)glycerol 3-phosphate + 1-(5'-Phosphoribosyl)-5-amino-4-imidazolecarboxamide + L-Glutamate (R04558, EC 4.3.2.10). Catalysed by imidazole glycerol-phosphate synthase subunit HisF: IX46_00540; imidazole glycerol-phosphate synthase subunit HisH: IX46_00530.
Step 6: D-erythro-1-(Imidazol-4-yl)glycerol 3-phosphate => 3-(Imidazol-4-yl)-2-oxopropyl phosphate. D-erythro-1-(Imidazol-4-yl)glycerol 3-phosphate <=> 3-(Imidazol-4-yl)-2-oxopropyl phosphate + H2O (R03457, EC 4.2.1.19). Catalysed by imidazoleglycerol-phosphate dehydratase / histidinol-phosphatase: IX46_00525.
Step 7: 3-(Imidazol-4-yl)-2-oxopropyl phosphate => L-Histidinol phosphate. L-Histidinol phosphate + 2-Oxoglutarate <=> 3-(Imidazol-4-yl)-2-oxopropyl phosphate + L-Glutamate (R03243, EC 2.6.1.9). Catalysed by histidinol-phosphate aminotransferase: IX46_00520.
Step 8: L-Histidinol phosphate => L-Histidinol. L-Histidinol phosphate + H2O <=> L-Histidinol + Orthophosphate (R03013, EC 3.1.3.15). Catalysed by imidazoleglycerol-phosphate dehydratase / histidinol-phosphatase: IX46_00525.
Step 9: L-Histidinol => L-Histidinal. L-Histidinol + NAD+ <=> L-Histidinal + NADH + H+ (R03012, EC 1.1.1.23). Catalysed by histidinol dehydrogenase: hisD (IX46_00515).
Step 10: L-Histidinal => L-Histidine. L-Histidinal + H2O + NAD+ <=> L-Histidine + NADH + H+ (R01163, EC 1.1.1.23). Catalysed by histidinol dehydrogenase: hisD.

[Shikimate pathway, phosphoenolpyruvate + erythrose-4P => chorismate (module M00022, complete in this genome)]
Step 1: Phosphoenolpyruvate + D-Erythrose 4-phosphate => 2-Dehydro-3-deoxy-D-arabino-heptonate 7-phosphate. Phosphoenolpyruvate + D-Erythrose 4-phosphate + H2O <=> 2-Dehydro-3-deoxy-D-arabino-heptonate 7-phosphate + Orthophosphate (R01826, EC 2.5.1.54). Catalysed by 3-deoxy-7-phosphoheptulonate synthase: IX46_00645.
Step 2: 2-Dehydro-3-deoxy-D-arabino-heptonate 7-phosphate => 3-Dehydroquinate. 2-Dehydro-3-deoxy-D-arabino-heptonate 7-phosphate <=> 3-Dehydroquinate + Orthophosphate (R03083, EC 4.2.3.4). Catalysed by 3-dehydroquinate synthase: aroB (IX46_02775).
Step 3: 3-Dehydroquinate => 3-Dehydroshikimate. 3-Dehydroquinate <=> 3-Dehydroshikimate + H2O (R03084, EC 4.2.1.10). Catalysed by 3-dehydroquinate dehydratase II: IX46_02055.
Step 4: 3-Dehydroshikimate => Shikimate. Shikimate + NADP+ <=> 3-Dehydroshikimate + NADPH + H+ (R02413, EC 1.1.1.25). Catalysed by shikimate dehydrogenase: IX46_02545.
Step 5: Shikimate => Shikimate 3-phosphate. ATP + Shikimate <=> ADP + Shikimate 3-phosphate (R02412, EC 2.7.1.71). Catalysed by shikimate kinase: aroK (IX46_02780).
Step 6: Shikimate 3-phosphate => 5-O-(1-Carboxyvinyl)-3-phosphoshikimate. Phosphoenolpyruvate + Shikimate 3-phosphate <=> Orthophosphate + 5-O-(1-Carboxyvinyl)-3-phosphoshikimate (R03460, EC 2.5.1.19). Catalysed by 3-phosphoshikimate 1-carboxyvinyltransferase: IX46_01615.
Step 7: 5-O-(1-Carboxyvinyl)-3-phosphoshikimate => Chorismate. 5-O-(1-Carboxyvinyl)-3-phosphoshikimate <=> Chorismate + Orthophosphate (R01714, EC 4.2.3.5). Catalysed by chorismate synthase: IX46_00500.

[Tryptophan biosynthesis, chorismate => tryptophan (module M00023, complete in this genome)]
Step 1: Chorismate => Anthranilate. Chorismate + Ammonia <=> Anthranilate + Pyruvate + H2O (R00985, EC 4.1.3.27). Catalysed by anthranilate synthase component I: IX46_03195; anthranilate synthase component II: IX46_03190. Alternatively: Chorismate + L-Glutamine <=> Anthranilate + Pyruvate + L-Glutamate (R00986, EC 4.1.3.27). Catalysed by anthranilate synthase component I: IX46_03195; anthranilate synthase component II: IX46_03190.
Step 2: Anthranilate => N-(5-Phospho-D-ribosyl)anthranilate. N-(5-Phospho-D-ribosyl)anthranilate + Diphosphate <=> Anthranilate + 5-Phospho-alpha-D-ribose 1-diphosphate (R01073, EC 2.4.2.18). Catalysed by anthranilate phosphoribosyltransferase: IX46_01465.
Step 3: N-(5-Phospho-D-ribosyl)anthranilate <=> 1-(2-Carboxyphenylamino)-1-deoxy-D-ribulose 5-phosphate (R03509, EC 5.3.1.24). Catalysed by indole-3-glycerol phosphate synthase / phosphoribosylanthranilate isomerase: IX46_01460.
Step 4: 1-(2-Carboxyphenylamino)-1-deoxy-D-ribulose 5-phosphate => Indoleglycerol phosphate. 1-(2-Carboxyphenylamino)-1-deoxy-D-ribulose 5-phosphate <=> Indoleglycerol phosphate + CO2 + H2O (R03508, EC 4.1.1.48). Catalysed by indole-3-glycerol phosphate synthase / phosphoribosylanthranilate isomerase: IX46_01460.
Step 5: Indoleglycerol phosphate => L-Tryptophan. L-Serine + Indoleglycerol phosphate <=> L-Tryptophan + D-Glyceraldehyde 3-phosphate + H2O (R02722, EC 4.2.1.20). Catalysed by tryptophan synthase alpha chain: IX46_01450; tryptophan synthase beta chain: IX46_01455.

[Threonine biosynthesis, aspartate => homoserine => threonine (module M00018, complete in this genome)]
Step 1: L-Aspartate => 4-Phospho-L-aspartate. Reaction R00480 (thrA), as in step 1 of module M00016.
Step 2: 4-Phospho-L-aspartate => L-Aspartate 4-semialdehyde. Reaction R02291 (IX46_02315), as in step 2 of module M00016.
Step 3: L-Aspartate 4-semialdehyde => L-Homoserine. L-Homoserine + NAD+ <=> L-Aspartate 4-semialdehyde + NADH + H+ (R01773, EC 1.1.1.3). Catalysed by bifunctional aspartokinase / homoserine dehydrogenase 1: thrA. Alternatively: L-Homoserine + NADP+ <=> L-Aspartate 4-semialdehyde + NADPH + H+ (R01775, EC 1.1.1.3). Catalysed by bifunctional aspartokinase / homoserine dehydrogenase 1: thrA.
Step 4: L-Homoserine => O-Phospho-L-homoserine. ATP + L-Homoserine <=> ADP + O-Phospho-L-homoserine (R01771, EC 2.7.1.39). Catalysed by homoserine kinase: IX46_01010.
Step 5: O-Phospho-L-homoserine => L-Threonine. O-Phospho-L-homoserine + H2O <=> L-Threonine + Orthophosphate (R01466, EC 4.2.3.1). Catalysed by threonine synthase: IX46_01005.

[Ornithine biosynthesis, glutamate => ornithine (module M00028, complete in this genome)]
Step 1: L-Glutamate => N-Acetyl-L-glutamate. Acetyl-CoA + L-Glutamate <=> CoA + N-Acetyl-L-glutamate (R00259, EC 2.3.1.1). Catalysed by amino-acid N-acetyltransferase: IX46_02355.
Step 2: N-Acetyl-L-glutamate => N-Acetyl-L-glutamate 5-phosphate. ATP + N-Acetyl-L-glutamate <=> ADP + N-Acetyl-L-glutamate 5-phosphate (R02649, EC 2.7.2.8). Catalysed by acetylglutamate kinase: IX46_00255.
Step 3: N-Acetyl-L-glutamate 5-phosphate => N-Acetyl-L-glutamate 5-semialdehyde. N-Acetyl-L-glutamate 5-semialdehyde + Orthophosphate + NADP+ <=> N-Acetyl-L-glutamate 5-phosphate + NADPH + H+ (R03443, EC 1.2.1.38). Catalysed by N-acetyl-gamma-glutamyl-phosphate reductase: IX46_00250.
Step 4: N-Acetyl-L-glutamate 5-semialdehyde => N-Acetylornithine. N-Acetylornithine + 2-Oxoglutarate <=> N-Acetyl-L-glutamate 5-semialdehyde + L-Glutamate (R02283, EC 2.6.1.11). Catalysed by acetylornithine/N-succinyldiaminopimelate aminotransferase: IX46_02755.
Step 5: N-Acetylornithine => L-Ornithine. N-Acetylornithine + H2O <=> Acetate + L-Ornithine (R00669, EC 3.5.1.16). Catalysed by acetylornithine deacetylase: IX46_00245.

[Pentose phosphate pathway, non-oxidative phase, fructose-6P => ribose-5P (module M00007, complete in this genome)]
Step 1: D-Fructose 6-phosphate + D-Glyceraldehyde 3-phosphate <=> D-Erythrose 4-phosphate + D-Xylulose 5-phosphate (R01067, EC 2.2.1.1). Catalysed by transketolase: IX46_00480.
Step 2: D-Erythrose 4-phosphate + D-Fructose 6-phosphate <=> Sedoheptulose 7-phosphate + D-Glyceraldehyde 3-phosphate. Sedoheptulose 7-phosphate + D-Glyceraldehyde 3-phosphate <=> D-Erythrose 4-phosphate + D-Fructose 6-phosphate (R08575, EC 2.2.1.2). Catalysed by transaldolase: IX46_00475.
Step 3: Sedoheptulose 7-phosphate + D-Glyceraldehyde 3-phosphate <=> D-Ribose 5-phosphate + D-Xylulose 5-phosphate (R01641, EC 2.2.1.1). Catalysed by transketolase: IX46_00480.
Step 4: D-Xylulose 5-phosphate <=> D-Ribulose 5-phosphate. D-Ribulose 5-phosphate <=> D-Xylulose 5-phosphate (R01529, EC 5.1.3.1). Catalysed by ribulose-phosphate 3-epimerase: IX46_02770.
Step 5: D-Ribulose 5-phosphate <=> D-Ribose 5-phosphate. D-Ribose 5-phosphate <=> D-Ribulose 5-phosphate (R01056, EC 5.3.1.6). Catalysed by ribose 5-phosphate isomerase A: IX46_02120.

[Arginine biosynthesis, ornithine => arginine (module M00844, complete in this genome)]
Step 1: Carbamoyl phosphate + L-Ornithine => L-Citrulline. Carbamoyl phosphate + L-Ornithine <=> Orthophosphate + L-Citrulline (R01398, EC 2.1.3.3). Catalysed by ornithine carbamoyltransferase: IX46_01895.
Step 2: L-Citrulline + L-Aspartate => N-(L-Arginino)succinate. ATP + L-Citrulline + L-Aspartate <=> AMP + Diphosphate + N-(L-Arginino)succinate (R01954, EC 6.3.4.5). Catalysed by argininosuccinate synthase: IX46_00260.
Step 3: N-(L-Arginino)succinate => L-Arginine + Fumarate. N-(L-Arginino)succinate <=> Fumarate + L-Arginine (R01086, EC 4.3.2.1). Catalysed by argininosuccinate lyase: IX46_00265.

[Cysteine biosynthesis, serine => cysteine (module M00021, complete in this genome)]
Step 1: L-Serine => O-Acetyl-L-serine. L-Serine + Acetyl-CoA <=> O-Acetyl-L-serine + CoA (R00586, EC 2.3.1.30). Catalysed by serine O-acetyltransferase: cysE (IX46_00280).
Step 2: O-Acetyl-L-serine + Hydrogen sulfide => L-Cysteine. O-Acetyl-L-serine + Hydrogen sulfide <=> L-Cysteine + Acetate (R00897, EC 2.5.1.47). Catalysed by cysteine synthase: IX46_00340.

[Valine/isoleucine biosynthesis, pyruvate => valine / 2-oxobutanoate => isoleucine (module M00019, partly present)]
Step 1: Pyruvate => (S)-2-Acetolactate. (S)-2-Acetolactate + CO2 <=> 2 Pyruvate (R00226, EC 2.2.1.6). Catalysed by acetolactate synthase I/II/III large subunit: IX46_01180; acetolactate synthase I/III small subunit: ilvH (IX46_01175).
Step 2: (S)-2-Acetolactate <=> 3-Hydroxy-3-methyl-2-oxobutanoic acid (R05071, EC 1.1.1.86). Catalysed by ketol-acid reductoisomerase: IX46_03095.
Step 3: 3-Hydroxy-3-methyl-2-oxobutanoic acid => (R)-2,3-Dihydroxy-3-methylbutanoate. (R)-2,3-Dihydroxy-3-methylbutanoate + NADP+ <=> 3-Hydroxy-3-methyl-2-oxobutanoic acid + NADPH + H+ (R04440, EC 1.1.1.86). Catalysed by ketol-acid reductoisomerase: IX46_03095.
  Alternative to steps 2-3: (S)-2-Acetolactate => (R)-2,3-Dihydroxy-3-methylbutanoate. (R)-2,3-Dihydroxy-3-methylbutanoate + NADP+ <=> (S)-2-Acetolactate + NADPH + H+ (R04439, EC 1.1.1.86). Catalysed by ketol-acid reductoisomerase: IX46_03095.
Step 4: (R)-2,3-Dihydroxy-3-methylbutanoate => 3-Methyl-2-oxobutanoic acid. (R)-2,3-Dihydroxy-3-methylbutanoate <=> 3-Methyl-2-oxobutanoic acid + H2O (R04441, EC 4.2.1.9). Catalysed by dihydroxy-acid dehydratase: IX46_03100.
Step 5: 3-Methyl-2-oxobutanoic acid <=> L-Valine. Reaction R01214. No gene is listed for this step.
Step 6: New starting compound: 2-Oxobutanoate => (S)-2-Aceto-2-hydroxybutanoate. Pyruvate + 2-Oxobutanoate <=> (S)-2-Aceto-2-hydroxybutanoate + CO2 (R08648, EC 2.2.1.6). Catalysed by acetolactate synthase I/II/III large subunit: IX46_01180; acetolactate synthase I/III small subunit: ilvH.
Step 7: (S)-2-Aceto-2-hydroxybutanoate <=> (R)-3-Hydroxy-3-methyl-2-oxopentanoate (R05069, EC 1.1.1.86). Catalysed by ketol-acid reductoisomerase: IX46_03095.
Step 8: (R)-3-Hydroxy-3-methyl-2-oxopentanoate => (R)-2,3-Dihydroxy-3-methylpentanoate. (R)-2,3-Dihydroxy-3-methylpentanoate + NADP+ <=> (R)-3-Hydroxy-3-methyl-2-oxopentanoate + NADPH + H+ (R05068, EC 1.1.1.86). Catalysed by ketol-acid reductoisomerase: IX46_03095.
Step 9: (R)-2,3-Dihydroxy-3-methylpentanoate => (S)-3-Methyl-2-oxopentanoic acid. (R)-2,3-Dihydroxy-3-methylpentanoate <=> (S)-3-Methyl-2-oxopentanoic acid + H2O (R05070, EC 4.2.1.9). Catalysed by dihydroxy-acid dehydratase: IX46_03100.
Step 10: (S)-3-Methyl-2-oxopentanoic acid <=> L-Isoleucine. Reaction R02199. No gene is listed for this step.

[Glycolysis, core module involving three-carbon compounds (module M00002, partly present)]
Step 1: Glycerone phosphate <=> D-Glyceraldehyde 3-phosphate. D-Glyceraldehyde 3-phosphate <=> Glycerone phosphate (R01015, EC 5.3.1.1). Catalysed by triosephosphate isomerase (TIM): IX46_01595.
Step 2: D-Glyceraldehyde 3-phosphate <=> 3-Phospho-D-glyceroyl phosphate. D-Glyceraldehyde 3-phosphate + Orthophosphate + NAD+ <=> 3-Phospho-D-glyceroyl phosphate + NADH + H+ (R01061, EC 1.2.1.12). Catalysed by glyceraldehyde 3-phosphate dehydrogenase (phosphorylating): IX46_01545.
Step 3: 3-Phospho-D-glyceroyl phosphate <=> 3-Phospho-D-glycerate. Reaction R01512. No gene is listed for this step.
Step 4: 3-Phospho-D-glycerate <=> 2-Phospho-D-glycerate. 2-Phospho-D-glycerate <=> 3-Phospho-D-glycerate (R01518, EC 5.4.2.11). Catalysed by 2,3-bisphosphoglycerate-dependent phosphoglycerate mutase: gpmA (IX46_01580).
Step 5: 2-Phospho-D-glycerate <=> Phosphoenolpyruvate. 2-Phospho-D-glycerate <=> Phosphoenolpyruvate + H2O (R00658, EC 4.2.1.11). Catalysed by enolase 1/2/3: eno (IX46_02150).
Step 6: Phosphoenolpyruvate => Pyruvate. ATP + Pyruvate <=> ADP + Phosphoenolpyruvate (R00200, EC 2.7.1.40). Catalysed by pyruvate kinase: IX46_01665.

[Isoleucine biosynthesis, pyruvate => 2-oxobutanoate (module M00535, partly present)]
Step 1: Pyruvate => (R)-2-Methylmalate. Reaction R07399. No gene is listed for this step.
Step 2: (R)-2-Methylmalate => 2-Methylmaleate. (R)-2-Methylmalate <=> 2-Methylmaleate + H2O (R03896, EC 4.2.1.35). Catalysed by 3-isopropylmalate/(R)-2-methylmalate dehydratase large subunit: IX46_03170; 3-isopropylmalate/(R)-2-methylmalate dehydratase small subunit: leuD (IX46_03165).
Step 3: 2-Methylmaleate => D-erythro-3-Methylmalate. 2-Methylmaleate + H2O <=> D-erythro-3-Methylmalate (R03898, EC 4.2.1.35). Catalysed by 3-isopropylmalate/(R)-2-methylmalate dehydratase large subunit: IX46_03170; 3-isopropylmalate/(R)-2-methylmalate dehydratase small subunit: leuD.
Step 4: D-erythro-3-Methylmalate => 2-Oxobutanoate. 2-Oxobutanoate + CO2 + NADH + H+ <=> D-erythro-3-Methylmalate + NAD+ (R00994, EC 1.1.1.85). Catalysed by 3-isopropylmalate dehydrogenase: IX46_03175.

[Formaldehyde assimilation, ribulose monophosphate pathway (module M00345, partly present)]
Step 1: D-Ribulose 5-phosphate + Formaldehyde <=> D-arabino-Hex-3-ulose 6-phosphate. Reaction R05338. No gene is listed for this step.
Step 2: D-arabino-Hex-3-ulose 6-phosphate <=> D-Fructose 6-phosphate. Reaction R05339. No gene is listed for this step.
Step 3: D-Fructose 6-phosphate <=> D-Fructose 1,6-bisphosphate. ATP + D-Fructose 6-phosphate <=> ADP + D-Fructose 1,6-bisphosphate (R00756, EC 2.7.1.11). Catalysed by 6-phosphofructokinase 1: IX46_01585.
Step 4: D-Fructose 1,6-bisphosphate <=> D-Glyceraldehyde 3-phosphate. D-Fructose 1,6-bisphosphate <=> Glycerone phosphate + D-Glyceraldehyde 3-phosphate (R01068, EC 4.1.2.13). Catalysed by fructose-bisphosphate aldolase, class II: IX46_02330.

[Further reactions]
  L-Homocysteine => L-Methionine. 5-Methyltetrahydropteroyltri-L-glutamate + L-Homocysteine <=> Tetrahydropteroyltri-L-glutamate + L-Methionine (R04405, EC 2.1.1.14). Catalysed by 5-methyltetrahydropteroyltriglutamate--homocysteine methyltransferase: IX46_00160.
  N-Acetyl-L-citrulline => L-Citrulline. N-Acetyl-L-citrulline + H2O <=> Acetate + L-Citrulline (R09107, EC 3.5.1.16). Catalysed by acetylornithine deacetylase: IX46_00245.
  L-Methionine => S-Adenosyl-L-methionine. Orthophosphate + Diphosphate + S-Adenosyl-L-methionine <=> ATP + L-Methionine + H2O (R00177, EC 2.5.1.6). Catalysed by S-adenosylmethionine synthetase: IX46_02105.
  S-Adenosyl-L-homocysteine => S-Ribosyl-L-homocysteine. S-Adenosyl-L-homocysteine + H2O <=> S-Ribosyl-L-homocysteine + Adenine (R00194, EC 3.2.2.9). Catalysed by adenosylhomocysteine nucleosidase: IX46_01100.
  3-Phosphonooxypyruvate <=> O-Phospho-L-serine. O-Phospho-L-serine + 2-Oxoglutarate <=> 3-Phosphonooxypyruvate + L-Glutamate (R04173, EC 2.6.1.52). Catalysed by phosphoserine aminotransferase: IX46_01620.
  Chorismate <=> Prephenate (R01715, EC 5.4.99.5). Catalysed by chorismate mutase / prephenate dehydratase: IX46_02015.
  Prephenate => Phenylpyruvate. Prephenate <=> Phenylpyruvate + H2O + CO2 (R01373, EC 4.2.1.51). Catalysed by chorismate mutase / prephenate dehydratase: IX46_02015.
  Phenylpyruvate => L-Phenylalanine. L-Phenylalanine + 2-Oxoglutarate <=> Phenylpyruvate + L-Glutamate (R00694, EC 2.6.1.9). Catalysed by histidinol-phosphate aminotransferase: IX46_00520.
  3-(4-Hydroxyphenyl)pyruvate => L-Tyrosine. L-Tyrosine + 2-Oxoglutarate <=> 3-(4-Hydroxyphenyl)pyruvate + L-Glutamate (R00734, EC 2.6.1.9). Catalysed by histidinol-phosphate aminotransferase: IX46_00520.
  L-Arogenate => L-Phenylalanine. L-Arogenate <=> L-Phenylalanine + H2O + CO2 (R00691, EC 4.2.1.51). Catalysed by chorismate mutase / prephenate dehydratase: IX46_02015.
  D-Ribose 5-phosphate => 5-Phospho-alpha-D-ribose 1-diphosphate. ATP + D-Ribose 5-phosphate <=> AMP + 5-Phospho-alpha-D-ribose 1-diphosphate (R01049, EC 2.7.6.1). Catalysed by ribose-phosphate pyrophosphokinase: IX46_00880.
  3-Methyl-2-oxobutanoic acid => alpha-Isopropylmalate. alpha-Isopropylmalate + CoA <=> Acetyl-CoA + 3-Methyl-2-oxobutanoic acid + H2O (R01213, EC 2.3.3.13). Catalysed by 2-isopropylmalate synthase: IX46_03185.
  alpha-Isopropylmalate => (2R,3S)-3-Isopropylmalate. (2R,3S)-3-Isopropylmalate <=> alpha-Isopropylmalate (R10170, EC 4.2.1.33). Catalysed by 3-isopropylmalate/(R)-2-methylmalate dehydratase large subunit: IX46_03170; 3-isopropylmalate/(R)-2-methylmalate dehydratase small subunit: leuD.
  (2R,3S)-3-Isopropylmalate => 4-Methyl-2-oxopentanoate. (2R,3S)-3-Isopropylmalate + NAD+ <=> 4-Methyl-2-oxopentanoate + CO2 + NADH + H+ (R10052, EC 1.1.1.85). Catalysed by 3-isopropylmalate dehydrogenase: IX46_03175.
  Glycine <=> L-Serine. 5,10-Methylenetetrahydrofolate + Glycine + H2O <=> Tetrahydrofolate + L-Serine (R00945, EC 2.1.2.1). Catalysed by glycine hydroxymethyltransferase: IX46_01500.
  O-Phospho-L-serine => L-Cysteine. O-Phospho-L-serine + Hydrogen sulfide <=> L-Cysteine + Orthophosphate (R07274, EC 2.5.1.47). Catalysed by cysteine synthase: IX46_00340.
  L-Histidinol => L-Histidine. L-Histidinol + 2 NAD+ + H2O <=> L-Histidine + 2 NADH + 2 H+ (R01158, EC 1.1.1.23). Catalysed by histidinol dehydrogenase: hisD.

[Modules complete in this genome]
  Cysteine biosynthesis, serine => cysteine (M00021)
  Shikimate pathway, phosphoenolpyruvate + erythrose-4P => chorismate (M00022)
  Tryptophan biosynthesis, chorismate => tryptophan (M00023)
  Histidine biosynthesis, PRPP => histidine (M00026)
  Ornithine biosynthesis, glutamate => ornithine (M00028)
  PRPP biosynthesis, ribose-5P => PRPP (M00005)
  Pentose phosphate pathway, non-oxidative phase, fructose-6P => ribose-5P (M00007)
  Lysine biosynthesis, succinyl-DAP pathway, aspartate => lysine (M00016)
  Threonine biosynthesis, aspartate => homoserine => threonine (M00018)
  Leucine biosynthesis, 2-oxoisovalerate => 2-oxoisocaproate (M00432)
  Arginine biosynthesis, ornithine => arginine (M00844)
